One subsystem of AGORA2 Enterococcus faecalis TX1337RF, a genome-scale metabolic model of Enterococcus faecalis TX1337RF, version 2.01: 4 reactions and 5 genes.

reaction | equation | compartment | EC | gene rule | PMID
Acetoacetyl Coenzyme A:Acetate Coa-Transferase | Acetoacetate + ATP + CoA => Acetoacetyl-CoA + AMP + Diphosphate | cytosol | 6.2.1.16 | (HMPREF1345_RS14865 or HMPREF1345_RS14405) and unknown gene | -
2-Oxobutanoate formate lyase | 2-Oxobutanoate + CoA => Formate + Propanoyl-CoA | cytosol | 2.3.1.54 | HMPREF1345_RS12080 | -
Phosphate acetyltransferase | phosphate + Propanoyl-CoA => CoA + Propanoyl phosphate | cytosol | 2.3.1.8 | HMPREF1345_RS09590 | -
Propionate kinase | ADP + Propanoyl phosphate <=> ATP + Propionate | cytosol | 2.7.2.1 | HMPREF1345_RS10000 | -

Genes: HMPREF1345_RS14865, HMPREF1345_RS14405, HMPREF1345_RS12080, HMPREF1345_RS10000, HMPREF1345_RS09590

Subsystem: Propanoate metabolism